Mergem of draft translated to metanetx (mergem v1.1.0) (natJimenez/eukaryo_methods): chitin degradation II (Vibrio)
Organism: an organism or community that the file does not name
3 reactions and 16 genes.
The model file names no subsystems; reactions are grouped by the subsystem or pathway that their identifiers have in BiGG, VMH, KEGG or MetaCyc, so a group may be only a fragment of its pathway.

1. endochitinase (MNXR115338)
   chitin + H2O => 2 a chitodextrin  (cytosol)
   Genes: gp_EGW__ZERO____TWO____ONE____FOUR____SEVEN______FOUR____SIX______ONE__ or gp_EGW__ONE____TWO____ZERO____TWO____SEVEN______FOUR____SIX______ONE__ or gp_EGW__ZERO____THREE____SIX____FIVE____ZERO______FOUR____SIX______ONE__ or gp_EGW__ZERO____THREE____SIX____FOUR____NINE______FOUR____SIX______ONE__ or gp_EGW__ONE____FOUR____TWO____EIGHT____FIVE______FOUR____SIX______ONE__ or gp_EGW__ZERO____FIVE____FIVE____FIVE____FIVE______FOUR____SIX______ONE__ or gp_EGV__NINE____EIGHT____SIX____ZERO____NINE______FOUR____SIX______ONE__

2. chitotriose β-N-acetylglucosaminidase (MNXR117665)
   N,N',N''-triacetylchitotriose + H2O => N,N'-diacetylchitobiose + N-acetyl-D-glucosamine  (cytosol)
   Genes: gp_EGV__NINE____EIGHT____TWO____FOUR____ONE______FOUR____SIX______ONE__ or gp_EGW__ONE____FIVE____ZERO____ONE____SIX______FOUR____SIX______ONE__ or gp_EGW__ZERO____THREE____TWO____SIX____ONE______FOUR____SIX______ONE__ or gp_EGW__ZERO____EIGHT____EIGHT____TWO____SEVEN______FOUR____SIX______ONE__ or gp_EGW__ZERO____EIGHT____TWO____THREE____EIGHT______FOUR____SIX______ONE__ or gp_EGW__ZERO____THREE____SIX____FOUR____NINE______FOUR____SIX______ONE__ or gp_EGW__ONE____FOUR____TWO____EIGHT____FIVE______FOUR____SIX______ONE__ or gp_EGW__ZERO____FOUR____FIVE____TWO____TWO______FOUR____SIX______ONE__ or gp_EGW__ZERO____THREE____TWO____SIX____THREE______FOUR____SIX______ONE__ or gp_EGV__NINE____THREE____FIVE____NINE____THREE______FOUR____SIX______ONE__ or gp_EGW__ZERO____SIX____TWO____NINE____EIGHT______FOUR____SIX______ONE__

3. N,N'-diacetylchitobiose β-N-acetylglucosaminidase (MNXR152917)
   N,N'-diacetylchitobiose + H2O => 2 N-acetyl-D-glucosamine  (cytosol)
   Genes: gp_EGV__NINE____EIGHT____TWO____FOUR____ONE______FOUR____SIX______ONE__ or gp_EGW__ONE____FIVE____ZERO____ONE____SIX______FOUR____SIX______ONE__ or gp_EGW__ZERO____THREE____TWO____SIX____ONE______FOUR____SIX______ONE__ or gp_EGW__ZERO____EIGHT____EIGHT____TWO____SEVEN______FOUR____SIX______ONE__ or gp_EGW__ZERO____EIGHT____TWO____THREE____EIGHT______FOUR____SIX______ONE__ or gp_EGW__ZERO____THREE____SIX____FOUR____NINE______FOUR____SIX______ONE__ or gp_EGW__ONE____FOUR____TWO____EIGHT____FIVE______FOUR____SIX______ONE__ or gp_EGW__ZERO____FOUR____FIVE____TWO____TWO______FOUR____SIX______ONE__ or gp_EGW__ZERO____THREE____TWO____SIX____THREE______FOUR____SIX______ONE__ or gp_EGV__NINE____THREE____FIVE____NINE____THREE______FOUR____SIX______ONE__ or gp_EGW__ZERO____SIX____TWO____NINE____EIGHT______FOUR____SIX______ONE__

Genes: gp_EGW__ZERO____TWO____ONE____FOUR____SEVEN______FOUR____SIX______ONE__, gp_EGW__ONE____TWO____ZERO____TWO____SEVEN______FOUR____SIX______ONE__, gp_EGW__ZERO____THREE____SIX____FIVE____ZERO______FOUR____SIX______ONE__, gp_EGW__ZERO____THREE____SIX____FOUR____NINE______FOUR____SIX______ONE__, gp_EGW__ONE____FOUR____TWO____EIGHT____FIVE______FOUR____SIX______ONE__, gp_EGW__ZERO____FIVE____FIVE____FIVE____FIVE______FOUR____SIX______ONE__, gp_EGV__NINE____EIGHT____SIX____ZERO____NINE______FOUR____SIX______ONE__, gp_EGV__NINE____EIGHT____TWO____FOUR____ONE______FOUR____SIX______ONE__, gp_EGW__ONE____FIVE____ZERO____ONE____SIX______FOUR____SIX______ONE__, gp_EGW__ZERO____THREE____TWO____SIX____ONE______FOUR____SIX______ONE__, gp_EGW__ZERO____EIGHT____EIGHT____TWO____SEVEN______FOUR____SIX______ONE__, gp_EGW__ZERO____EIGHT____TWO____THREE____EIGHT______FOUR____SIX______ONE__, gp_EGW__ZERO____FOUR____FIVE____TWO____TWO______FOUR____SIX______ONE__, gp_EGW__ZERO____THREE____TWO____SIX____THREE______FOUR____SIX______ONE__, gp_EGV__NINE____THREE____FIVE____NINE____THREE______FOUR____SIX______ONE__, gp_EGW__ZERO____SIX____TWO____NINE____EIGHT______FOUR____SIX______ONE__